One subsystem of AGORA2 Enterococcus faecium 1231502, a genome-scale metabolic model of Enterococcus faecium 1231502, version 2.01: 15 reactions and 30 genes.

- Water + Lactose 6-phosphate ⇌ 6-Phospho-D-galactose + D-glucose in the cytosol. 6-phospho-beta-galactosidase (EC 3.2.1.85), no gene assigned.
- Water + Lactose 6-phosphate ⇌ 6-Phospho-D-galactose + beta D-glucose in the cytosol. 6-phospho-beta-galactosidase (EC 3.2.1.85), encoded by (lacG or EFQG_RS20425 or EFQG_RS08930 or WP_002290548.1) or E6A31_RS00165.
- 6-Phospho-D-galactose ⇌ D-Tagatose 6-phosphate in the cytosol. galactose-6-phosphate isomerase (EC 5.3.1.26), encoded by EFQG_RS20455 or EFQG_RS20450 or (araA or EFQG_RS13445).
- 6-Phospho-beta-D-galactoside + Water ⇌ 6-Phospho-D-galactose + proton + alcohol in the cytosol. 6-Phospho-beta-D-galactoside 6-phosphogalactohydrolase, encoded by E6A31_RS00165.
- 3-Ketolactose + Water ⇌ 3-Keto-beta-D-galactose + beta D-glucose in the cytosol. 3-Ketolactose galactohydrolase, encoded by EFQG_RS19745 or E6A31_RS07475.
- Digalactosyl-diacylglycerol + Water ⇌ D-Galactosyldiacylglycerol + D-Galactose in the cytosol. Digalactosyl-diacylglycerol galactohydrolase, encoded by WP_002296814.1 or WP_002296810.1.
- Epimelibiose + Water ⇌ D-Galactose + D-Mannose in the cytosol. Epimelibiose galactohydrolase, encoded by WP_002296814.1 or WP_002296810.1.
- ATP + D-Galactose → ADP + D-galactopyranose 1-phosphate + proton in the cytosol. Galactokinase (EC 2.7.1.6), encoded by EFQG_RS12670 or E6A31_RS02120.
- D-galactopyranose 1-phosphate + proton + UTP ⇌ Diphosphate + UDP-D-galactose(2-) in the cytosol. Galactose-1-Phosphate Uridylyltransferase (EC 2.7.7.10, 2.7.7.64), encoded by WP_002288451.1 or EFQG_RS18000.
- UDPglucose ⇌ UDP-D-galactose(2-) in the cytosol. UDPglucose 4-Epimerase (EC 5.1.3.2), encoded by EFQG_RS18005 or WP_002289372.1 or EFQG_RS16105 or EFQG_RS17050.
- D-galactopyranose 1-phosphate + UDPglucose ⇌ D-Glucose 1-phosphate + UDP-D-galactose(2-) in the cytosol. UDPglucose-Hexose-1-Phosphate Uridylyltransferase (EC 2.7.7.12), no gene assigned.
- D-Glucose 1-phosphate + proton + UTP ⇌ Diphosphate + UDPglucose in the cytosol. UTP-Glucose-1-Phosphate Uridylyltransferase (EC 2.7.7.9), encoded by WP_002305573.1 or galU or EFQG_RS13855 or EFQG_RS15865.
- Water + Lactose → D-Galactose + D-glucose in the cytosol. b-galactosidase (EC 3.2.1.23), encoded by EFQG_RS16485 or (E6A31_RS07475 or EFQG_RS19745) or EFQG_RS16480 or (EFQG_RS19745 or E6A31_RS07475).
- 1,4-Lactone + Water ⇌ 4-Hydroxyacid + proton in the cytosol. 1,4-Lactone hydroxyacylhydrolase, encoded by pth.
- D-Tagatose 1,6-biphosphate ⇌ Dihydroxyacetone phosphate + Glyceraldehyde 3-phosphate in the cytosol. Tagatose-bisphosphate aldolase (EC 4.1.2.40), encoded by EFQG_RS20440 or EFQG_RS19865.

Genes: lacG, EFQG_RS20425, EFQG_RS08930, WP_002290548.1, E6A31_RS00165, WP_002296814.1, WP_002296810.1, EFQG_RS20455, EFQG_RS20450, araA, EFQG_RS13445, EFQG_RS12670, E6A31_RS02120, WP_002288451.1, EFQG_RS18000, WP_002305573.1, galU, EFQG_RS13855, EFQG_RS15865, EFQG_RS19745, E6A31_RS07475, EFQG_RS16485, EFQG_RS16480, pth, EFQG_RS20440, EFQG_RS19865, EFQG_RS18005, WP_002289372.1, EFQG_RS16105, EFQG_RS17050

Subsystem: Galactose metabolism